One subsystem of R. opacus model B (LBLQMM/RhodococcusGSM), a genome-scale metabolic model of an organism or community that the file does not name: 18 reactions and 17 genes.
The model file names no subsystems; reactions are grouped by the subsystem or pathway that their identifiers have in BiGG, VMH, KEGG or MetaCyc, so a group may be only a fragment of its pathway.

1. Homoserine O trans acetylase, EC 2.3.1.31
   Acetyl-CoA + L-Homoserine <=> Coenzyme A + O Acetyl L homoserine  (cytosol)
   Genes: WP_005239866.1 or WP_025433060.1

2. O acetylhomoserine  thiol  lyase, EC 2.5.1.49
   Hydrogen sulfide + O Acetyl L homoserine => Acetate + H+ + L-Homocysteine  (cytosol)
   Genes: WP_025433060.1

3. Adenosylhomocysteinase, EC 3.3.1.1
   S-Adenosyl-L-homocysteine + H2O <=> Adenosine + L-Homocysteine  (cytosol)
   Genes: WP_005240051.1

4. Cystathionine beta synthase, EC 4.2.1.22
   L-Homocysteine + L-Serine => L-Cystathionine + H2O  (cytosol)
   Genes: WP_005238969.1 or WP_043944116.1

5. Cystathionine g lyase, EC 4.4.1.1
   L-Cystathionine + H2O => 2-Oxobutanoate + L-Cysteine + Ammonium  (cytosol)
   Genes: WP_005240414.1

6. O-succinylhomoserine lyase (L-cysteine), EC 2.5.1.48
   L-Cysteine + O-Succinyl-L-homoserine => L-Cystathionine + H+ + Succinate  (cytosol)
   Genes: WP_005240414.1 or (WP_005238973.1 and WP_005251648.1)

7. Cystathionine b-lyase, EC 4.4.1.8
   L-Cystathionine + H2O => L-Homocysteine + Ammonium + Pyruvate  (cytosol)
   Genes: WP_005243958.1 or WP_005246211.1

8. Homocysteine S-methyltransferase, EC 2.1.1, 2.1.1.10
   S-Adenosyl-L-methionine + L-Homocysteine => S-Adenosyl-L-homocysteine + H+ + L-Methionine  (cytosol)
   Genes: WP_005251986.1

9. Methionine adenosyltransferase, EC 2.5.1.6
   ATP + H2O + L-Methionine => S-Adenosyl-L-methionine + Phosphate + Diphosphate  (cytosol)
   Genes: WP_005241739.1

10. Methionine g lyase, EC 4.4.1.11
   H2O + L-Methionine => 2-Oxobutanoate + Ammonium + Methanethiol  (cytosol)
   Genes: WP_005240414.1

11. Methionine oxidation (spontaneous)
   Hydrogen peroxide + L-Methionine => H2O + L-Methionine Sulfoxide  (cytosol)
   Genes: none (spontaneous)

12. L-methionine-S-oxide reductase, EC 1.8.4.13, 1.8.4.14
   L-Methionine Sulfoxide + Reduced thioredoxin => H2O + L-Methionine + Oxidized thioredoxin  (cytosol)
   Genes: WP_005247443.1 or WP_005249122.1 or (WP_005247443.1 and WP_037181766.1) or (WP_005249122.1 and WP_037181766.1)

13. Methionine oxidation 2 (spontaneous)
   Hydrogen peroxide + L-Methionine => H2O + L-methionine-R-sulfoxide  (cytosol)
   Genes: none (spontaneous)

14. L-methionine-R-sulfoxide reductase, EC 1.8.4.14
   L-methionine-R-sulfoxide + Reduced thioredoxin => H2O + L-Methionine + Oxidized thioredoxin  (cytosol)
   Genes: WP_005240925.1 or WP_005247443.1 or WP_005249122.1

15. Methionine synthase, EC 2.1.1.13
   5-Methyltetrahydrofolate + L-Homocysteine => H+ + L-Methionine + 5,6,7,8-Tetrahydrofolate  (cytosol)
   Genes: WP_025432819.1

16. Homoserine O-succinyltransferase, EC 2.3.1.46
   L-Homoserine + Succinyl-CoA => Coenzyme A + O-Succinyl-L-homoserine  (cytosol)

17. O-succinylhomoserine lyase (H2S), EC 2.5.1.-, 2.5.1.48
   Hydrogen sulfide + O-Succinyl-L-homoserine => H+ + L-Homocysteine + Succinate  (cytosol)
   Genes: WP_005240414.1 or WP_025433060.1

18. O succinylhomoserine lyase  elimination   reversible, EC 2.5.1.48, 4.2.99.9, 4.3.1
   H2O + O-Succinyl-L-homoserine => 2-Oxobutanoate + H+ + Ammonium + Succinate  (cytosol)
   Genes: WP_005240414.1 or (WP_005238973.1 and WP_005251648.1)

Genes: WP_005240051.1, WP_025433060.1, WP_005240414.1, WP_005243958.1, WP_005246211.1, WP_005238969.1, WP_043944116.1, WP_005251986.1, WP_005239866.1, WP_005241739.1, WP_025432819.1, WP_005247443.1, WP_005249122.1, WP_037181766.1, WP_005240925.1, WP_005238973.1, WP_005251648.1

Subsystem: Methionine Metabolism